M4_S151.asm1 (Gibbons-Lab/2023_cdiff_venturelli): Oxidative Phosphorylation
Organism: an organism or community that the file does not name
10 reactions and 11 genes.
The model file names no subsystems; reactions are grouped by the subsystem or pathway that their identifiers have in BiGG, VMH, KEGG or MetaCyc, so a group may be only a fragment of its pathway.

1. Calcium transport via ABC system (CA2abc), EC 3.6.3.8
   ATP [cytosol] + Calcium [extracellular space] + H2O [cytosol] → ADP [cytosol] + Calcium [cytosol] + H+ [cytosol] + Phosphate [cytosol]
   Genes: M4_S151_k141_53_221 or M4_S151_k141_73_197 or M4_S151_k141_73_4 or M4_S151_k141_7_14
   Rhea 18105, 18106; MetaNetX MNXR96434

2. Cytochrome oxidase bo3 (ubiquinol-8: 4 protons) (periplasm) (CYTBO3_4pp)
   4 H+ [cytosol] + 0.5 O2 [cytosol] + Ubiquinol-8 [cytosol] → H2O [cytosol] + 4 H+ [periplasm] + Ubiquinone-8 [cytosol]
   MetaNetX MNXR97036

3. Cytochrome c oxidase aa3  2 protons1 electron    periplasm (CYTCAA3pp)
   2 Ferrocytochrome c C42H53FeN8O6S2 [cytosol] + 2 H+ [cytosol] + 0.5 O2 [cytosol] → 2 Ferricytochrome c C42H52FeN8O6S2 [cytosol] + H2O [cytosol] + 2 H+ [periplasm]

4. L-Lactate dehydrogenase (ubiquinone) (L_LACD2), EC 1.1.2.3
   L-Lactate + Ubiquinone-8 → Pyruvate + Ubiquinol-8  (cytosol)
   Genes: M4_S151_k141_53_339 or M4_S151_k141_9_241
   MetaNetX MNXR101273

5. Thioredoxin reductase (NADPH) (TRDR), EC 1.6.4.5, 1.8.1.9
   H+ + NADPH + Oxidized thioredoxin → NADP+ + Reduced thioredoxin  (cytosol)
   Genes: M4_S151_k141_53_372 or M4_S151_k141_73_59 or M4_S151_k141_76_37
   KEGG R02016; MetaNetX MNXR104766

6. Nitrate reductase (Ubiquinol-8) (NO3R1)
   2 H+ [cytosol] + Nitrate [cytosol] + Ubiquinol-8 [cytosol] → H2O [cytosol] + 2 H+ [extracellular space] + Nitrite [cytosol] + Ubiquinone-8 [cytosol]
   Rhea 29147, 29148; MetaNetX MNXR101986

7. Nitrite Reductase (NADH) (NTRIR2x), EC 1.7.1.15, 1.7.1.4
   5 H+ + 3 NADH + Nitrite → 2 H2O + 3 NAD+ + Ammonium  (cytosol)
   Genes: M4_S151_k141_15_12 or M4_S151_k141_53_294
   Rhea 24628, 24629; KEGG R00787; MetaNetX MNXR102062

8. L-Lactate dehydrogenase (menaquinone) (L_LACD3), EC 1.1.2.3
   L-Lactate + Menaquinone 8 → Menaquinol 8 + Pyruvate  (cytosol)
   Genes: M4_S151_k141_9_241
   MetaNetX MNXR101275

9. Quinol monooxygenase (menaquinol 8) (QMO3)
   Menaquinol 8 + 2 O2 → 2 H+ + Menaquinone 8 + 2 Superoxide anion  (cytosol)
   Rhea 29183, 29184; MetaNetX MNXR103393

10. Trithionate Reductase (TTONR1pp)
   Menaquinol 8 [cytosol] + Trithionate [periplasm] → 4 H+ [cytosol] + Menaquinone 8 [cytosol] + Sulfite [periplasm] + Thiosulfate [periplasm]
   MetaNetX MNXR104973